One subsystem of Streptococcus_thermophilus_LMG18311_basic (SystemsBioinformatics/pub-data), a genome-scale metabolic model of Streptococcus thermophilus: 3 reactions.
The model file names no subsystems; reactions are grouped by the subsystem or pathway that their identifiers have in BiGG, VMH, KEGG or MetaCyc, so a group may be only a fragment of its pathway.

1. phosphoribosylaminoimidazole carboxylase
   CO2 + 5 amino 1 5 phospho D ribosyl imidazole => H + 5 amino 1 5 phospho D ribosyl imidazole 4 carboxylate  (cytosol)

2. phosphoribosylaminoimidazolesuccinocarboxamide synthase
   5 amino 1 5 phospho D ribosyl imidazole 4 carboxylate + L Aspartate + ATP <=> S 2 5 Amino 1 5 phospho D ribosyl imidazole 4 carboxamidosuccinate + Phosphate + ADP + H  (cytosol)

3. phosphoribosylglycinamide synthetase
   5 Phospho beta D ribosylamine + Glycine + ATP => Phosphate + N1 5 Phospho D ribosyl glycinamide + ADP + H  (cytosol)

Subsystem: Purine synthesis